Tyrosine metabolism in Staphylococcus aureus subsp aureus NN50
Subsystem of AGORA2 Staphylococcus aureus subsp aureus NN50, a genome-scale metabolic model of Staphylococcus aureus subsp aureus NN50, version 2.01. It holds 3 reactions and 5 genes.

reaction | equation | compartment | EC | gene rule | PMID
PPND: prephenate dehydrogenase | Nicotinamide adenine dinucleotide + Prephenate -> 3-(4-hydroxyphenyl)pyruvate + Carbon dioxide + Nicotinamide adenine dinucleotide - reduced | cytosol | 1.3.1.12 | 1112349.3.1872_15.peg | -
TYRTA: Tyrosine Transaminase | 2-Oxoglutarate + L-tyrosine <-> 3-(4-hydroxyphenyl)pyruvate + L-glutamate | cytosol | 2.6.1.1, 2.6.1.5, 2.6.1.57, 2.6.1.9 | 1112349.3.156_21.peg or 1112349.3.2176_21.peg or 1112349.3.494_17.peg | -
PPND2: PrephenateNADP+ oxidoreductase(decarboxylating) | Nicotinamide adenine dinucleotide phosphate + Prephenate -> 3-(4-hydroxyphenyl)pyruvate + Carbon dioxide + Nicotinamide adenine dinucleotide phosphate - reduced | cytosol | 1.3.1.13 | NN50_RS10245 | -

Genes: 1112349.3.1872_15.peg, NN50_RS10245, 1112349.3.156_21.peg, 1112349.3.2176_21.peg, 1112349.3.494_17.peg